Nicotinate and nicotinamide metabolism - Chlamydia trachomatis L2b/Ams4
KEGG pathway ctls00760
Organism: Chlamydia trachomatis L2b/Ams4 (Prokaryotes > Bacteria > Chlamydiota > Chlamydia)
Projected from a reference pathway through KEGG orthologs, so not all of it need apply to this organism.
Class: Metabolism > Metabolism of cofactors and vitamins

## Reactions
- Nicotinate D-ribonucleotide => Nicotinate D-ribonucleoside. Nicotinate D-ribonucleotide + H2O <=> Nicotinate D-ribonucleoside + Orthophosphate (R03346, EC 3.1.3.5). Catalysed by 5'/3'-nucleotidase: L2BAMS4_00222.
- Nicotinamide D-ribonucleotide => Nicotinamide-beta-riboside. Nicotinamide D-ribonucleotide + H2O <=> Nicotinamide-beta-riboside + Orthophosphate (R02323, EC 3.1.3.5). Catalysed by 5'/3'-nucleotidase: L2BAMS4_00222.
